Histidine metabolism in Staphylococcus aureus subsp aureus DR10
Subsystem of AGORA2 Staphylococcus aureus subsp aureus DR10, a genome-scale metabolic model of Staphylococcus aureus subsp aureus DR10, version 2.01. It holds 17 reactions and 15 genes.

reaction | equation | compartment | EC | gene rule | PMID
ATPPRT: ATP phosphoribosyltransferase | ATP + 5-Phospho-alpha-D-ribose 1-diphosphate → Diphosphate + 1-(5-Phosphoribosyl)-ATP | cytosol | 2.4.2.17 | 1155079.3.1735_2.peg | -
PRATPP: phosphoribosyl-ATP pyrophosphatase | Water + 1-(5-Phosphoribosyl)-ATP → proton + Diphosphate + 1-(5-Phosphoribosyl)-AMP | cytosol | 3.6.1.31 | 1155079.3.1727_5_4.peg | -
PRAMPC: phosphoribosyl-AMP cyclohydrolase | Water + 1-(5-Phosphoribosyl)-AMP → 1-(5-Phosphoribosyl)-5-[(5-phosphoribosylamino)methylideneamino]imidazole-4-carboxamide | cytosol | 3.5.4.19 | 1155079.3.1727_5_4.peg | -
PRMICI: 1-(5-phosphoribosyl)-5-[(5-phosphoribosylamino)methylideneamino)imidazole-4-carboxamide isomerase | 1-(5-Phosphoribosyl)-5-[(5-phosphoribosylamino)methylideneamino]imidazole-4-carboxamide ⇌ 5-[(5-phospho-1-deoxyribulos-1-ylamino)methylideneamino]-1-(5-phosphoribosyl)imidazole-4-carboxamide | cytosol | 5.3.1.16 | 1155079.3.1729_6.peg | -
IG3PS: Imidazole-glycerol-3-phosphate synthase | L-glutamine + 5-[(5-phospho-1-deoxyribulos-1-ylamino)methylideneamino]-1-(5-phosphoribosyl)imidazole-4-carboxamide → 5-Amino-1-(5-Phospho-D-ribosyl)imidazole-4-carboxamide + D-erythro-1-(Imidazol-4-yl)glycerol 3-phosphate + L-glutamate + proton | cytosol | 2.4.2.- | 1155079.3.1730_7.peg | -
IGPDH: imidazoleglycerol-phosphate dehydratase | D-erythro-1-(Imidazol-4-yl)glycerol 3-phosphate → Water + 3-(Imidazol-4-yl)-2-oxopropyl phosphate | cytosol | 4.2.1.19 | 1155079.3.1731_8.peg | -
HSTPTr: Histidinol-phosphate aminotransferase (EC 2.6.1.9) | 2-Oxoglutarate + L-Histidinol phosphate ⇌ L-glutamate + 3-(Imidazol-4-yl)-2-oxopropyl phosphate | cytosol | 2.6.1.9 | 1155079.3.1732_9.peg | -
HISTP: histidinol-phosphatase | Water + L-Histidinol phosphate → L-Histidinol + hydrogenphosphate | cytosol | 3.1.3.15 | - | -
HISTD: histidinol dehydrogenase | Water + L-Histidinol + 2 Nicotinamide adenine dinucleotide → 3 proton + L-histidine + 2 Nicotinamide adenine dinucleotide - reduced | cytosol | 1.1.1.23 | 1155079.3.1733_15.peg | -
HISD: Histidase | L-histidine → Ammonium + Urocanate | cytosol | 4.3.1.3 | ST398NM02_RS16010 | -
URCN: Urocanase | Water + Urocanate → 4-Imidazolone-5-propanoate | cytosol | 4.2.1.49 | ST398NM02_RS14730 | -
IZPN: Imidazolonepropionase | 4-Imidazolone-5-propanoate + Water → N-Formimidoyl-L-glutamate + proton | cytosol | 3.5.2.7 | ST398NM02_RS14725 | -
FGLU: formimidoylglutamase | N-Formimidoyl-L-glutamate + Water + proton → Formamide + L-glutamate | cytosol | 3.5.3.8 | ST398NM02_RS15695 | -
HISTDOX: L-histidinol:NAD+ oxidoreductase | L-Histidinol + Nicotinamide adenine dinucleotide ⇌ proton + L-Histidinal + Nicotinamide adenine dinucleotide - reduced | cytosol | - | ST398NM02_RS13055 | -
HISTLOX: L-histidinal:NAD+ oxidoreductase | Water + L-Histidinal + Nicotinamide adenine dinucleotide → 2 proton + L-histidine + Nicotinamide adenine dinucleotide - reduced | cytosol | - | ST398NM02_RS13055 | -
IMACTD: Imidazole Acetaldeyde Dehydrogenase | Water + imidazole-4-acetaldehyde + Nicotinamide adenine dinucleotide → 2 proton + imidazol-4-ylacetate + Nicotinamide adenine dinucleotide - reduced | cytosol | 1.2.1.3 | ST398NM02_RS14070 or ST398NM02_RS10725 | -
INHINDH: iad[c] amidohydrolase | Water + Indole-3-acetamide → indole-3-acetate + Ammonium | cytosol | 3.5.1.4 | ST398NM02_RS12350 | -